One subsystem of Model Exported from COBRA Toolbox (emilpaulitz/PCM), a genome-scale metabolic model of an organism or community that the file does not name: 5 reactions.

reaction | equation | compartment | EC | gene rule | PMID
monogalactosyldiacylglycerol synthase | UDP-alpha-D-galactose [chloroplast] + [GL0201] DG(16:0/16:0) [chloroplastMembrane] => Uridine diphosphate [chloroplast] + H+, proton [chloroplast] + [GL0501] MGDG(16:0/16:0) [chloroplastMembrane] | several | 2.4.1.46 | - | 11553816
palmitoyl-(glycerolipid) 7-desaturase | O2, oxygen [chloroplast] + 2 H+, proton [chloroplast] + 2 Reduced ferredoxin [chloroplast] + [GL0501] MGDG(16:0/16:0) [chloroplastMembrane] => 2 H2O, water [chloroplast] + 2 Oxidized ferredoxin [chloroplast] + [GL0501] MGDG(16:0/16:1(7Z)) [chloroplastMembrane] | several | 1.14.19.42 | - | 15579662
omega-6 fatty acid desaturase, chloroplastic | O2, oxygen [chloroplast] + 2 H+, proton [chloroplast] + 2 Reduced ferredoxin [chloroplast] + [GL0501] MGDG(16:0/16:1(7Z)) [chloroplastMembrane] => 2 H2O, water [chloroplast] + 2 Oxidized ferredoxin [chloroplast] + [GL0501] MGDG(16:0/16:2(7Z,10Z)) [chloroplastMembrane] | several | 1.14.19.23 | - | -
sn-2 acyl-lipid omega-3 desaturase, chloroplastic | O2, oxygen [chloroplast] + 2 H+, proton [chloroplast] + 2 Reduced ferredoxin [chloroplast] + [GL0501] MGDG(16:0/16:2(7Z,10Z)) [chloroplastMembrane] => 2 H2O, water [chloroplast] + 2 Oxidized ferredoxin [chloroplast] + [GL0501] MGDG(16:0/16:3(7Z,10Z,13Z)) [chloroplastMembrane] | several | 1.14.19.35 | - | 15545277
digalactosyldiacylglycerol synthase | UDP-alpha-D-galactose [chloroplast] + [GL0501] MGDG(16:0/16:0) [chloroplastMembrane] => Uridine diphosphate [chloroplast] + H+, proton [chloroplast] + [GL0501] DGDG(16:0/16:0) [chloroplastMembrane] | several | 2.4.1.241 | - | -

Subsystem: galactolipid synthesis, prokaryotic pathway